Streptococcus_37 (cgj-tang/MAMBO_MCMC_run): Histidine metabolism
Organism: an organism or community that the file does not name
4 reactions and 4 genes.
The model file names no subsystems; reactions are grouped by the subsystem or pathway that their identifiers have in BiGG, VMH, KEGG or MetaCyc, so a group may be only a fragment of its pathway.

1. 4-imidazolone-5-propanoate amidohydrolase, EC 3.5.2.7
   H2O + 4-Imidazolone-5-propanoate -> N-Formimino-L-glutamate  (cytosol_0)
   Genes: kb|g.3258.peg.717

2. 5-Formiminotetrahydrofolate:L-glutamate N-formiminotransferase, EC 2.1.2.5
   L-Glutamate + 5-Formiminotetrahydrofolate <-> Tetrahydrofolate + N-Formimino-L-glutamate  (cytosol_0)
   Genes: kb|g.3258.peg.721

3. 4,5-Dihydro-4-oxo-5-imidazolepropanoate hydro-lyase, EC 4.2.1.49
   4-Imidazolone-5-propanoate <-> H2O + Urocanate  (cytosol_0)
   Genes: kb|g.3258.peg.889

4. L-Histidine ammonia-lyase, EC 4.3.1.3
   L-Histidine -> NH3 + Urocanate  (cytosol_0)
   Genes: kb|g.3258.peg.502

Genes: kb|g.3258.peg.717, kb|g.3258.peg.721, kb|g.3258.peg.889, kb|g.3258.peg.502